A KEGG organism pathway
Organism: Actinobacillus pleuropneumoniae L20 (serotype 5b) (Prokaryotes > Bacteria > other Gammaproteobacteria > Actinobacillus) (part 1 of 6)
Genes are placed on KEGG's reference pathway by orthology. The organism may not use every step.

Reaction sequence 1
1. Acetyl-[acyl-carrier protein] + Malonyl-[acyl-carrier protein] <=> Acetoacetyl-[acp]. Acetyl-[acyl-carrier protein] + Malonyl-[acyl-carrier protein] <=> Acetoacetyl-[acp] + CO2 + Acyl-carrier protein (R04355, EC 2.3.1.41). Catalysed by 3-oxoacyl-[acyl-carrier-protein] synthase I: fabB (APL_1055).
2. Acetoacetyl-[acp] <=> (3R)-3-Hydroxybutanoyl-[acyl-carrier protein]. (3R)-3-Hydroxybutanoyl-[acyl-carrier protein] + NADP+ <=> Acetoacetyl-[acp] + NADPH + H+ (R04533, EC 1.1.1.100). Catalysed by 3-oxoacyl-[acyl-carrier protein] reductase: fabG (APL_1992).
3. (3R)-3-Hydroxybutanoyl-[acyl-carrier protein] <=> But-2-enoyl-[acyl-carrier protein]. (3R)-3-Hydroxybutanoyl-[acyl-carrier protein] <=> But-2-enoyl-[acyl-carrier protein] + H2O (R04428, EC 4.2.1.59). Catalysed by 3-hydroxyacyl-[acyl-carrier protein] dehydratase / trans-2-decenoyl-[acyl-carrier protein] isomerase: fabA (APL_1889); 3-hydroxyacyl-[acyl-carrier-protein] dehydratase: fabZ (APL_0408).
4. But-2-enoyl-[acyl-carrier protein] <=> Butyryl-[acp]. Butyryl-[acp] + NAD+ <=> But-2-enoyl-[acyl-carrier protein] + NADH + H+ (R04429, EC 1.3.1.9). Catalysed by enoyl-[acyl-carrier protein] reductase I: fabI (APL_0755); enoyl-[acyl-carrier protein] reductase II: APL_0789. Alternatively: Butyryl-[acp] + NADP+ <=> But-2-enoyl-[acyl-carrier protein] + NADPH + H+ (R04430, EC 1.3.1.10). Catalysed by enoyl-[acyl-carrier protein] reductase I: fabI.
5. Butyryl-[acp] + Malonyl-[acyl-carrier protein] <=> 3-Oxohexanoyl-[acp]. Butyryl-[acp] + Malonyl-[acyl-carrier protein] <=> 3-Oxohexanoyl-[acp] + CO2 + Acyl-carrier protein (R04952, EC 2.3.1.41). Catalysed by 3-oxoacyl-[acyl-carrier-protein] synthase I: fabB.
6. 3-Oxohexanoyl-[acp] <=> (3R)-3-Hydroxyhexanoyl-[acyl-carrier protein]. (3R)-3-Hydroxyhexanoyl-[acyl-carrier protein] + NADP+ <=> 3-Oxohexanoyl-[acp] + NADPH + H+ (R04953, EC 1.1.1.100). Catalysed by 3-oxoacyl-[acyl-carrier protein] reductase: fabG.
7. (3R)-3-Hydroxyhexanoyl-[acyl-carrier protein] <=> trans-Hex-2-enoyl-[acp]. (3R)-3-Hydroxyhexanoyl-[acyl-carrier protein] <=> trans-Hex-2-enoyl-[acp] + H2O (R04954, EC 4.2.1.59). Catalysed by 3-hydroxyacyl-[acyl-carrier protein] dehydratase / trans-2-decenoyl-[acyl-carrier protein] isomerase: fabA; 3-hydroxyacyl-[acyl-carrier-protein] dehydratase: fabZ.
8. trans-Hex-2-enoyl-[acp] <=> Hexanoyl-[acp]. Hexanoyl-[acp] + NAD+ <=> trans-Hex-2-enoyl-[acp] + NADH + H+ (R04955, EC 1.3.1.9). Catalysed by enoyl-[acyl-carrier protein] reductase I: fabI; enoyl-[acyl-carrier protein] reductase II: APL_0789. Alternatively: Hexanoyl-[acp] + NADP+ <=> trans-Hex-2-enoyl-[acp] + NADPH + H+ (R04956, EC 1.3.1.10). Catalysed by enoyl-[acyl-carrier protein] reductase I: fabI.
9. Hexanoyl-[acp] + Malonyl-[acyl-carrier protein] <=> 3-Oxooctanoyl-[acp]. Hexanoyl-[acp] + Malonyl-[acyl-carrier protein] <=> 3-Oxooctanoyl-[acp] + CO2 + Acyl-carrier protein (R04957, EC 2.3.1.41). Catalysed by 3-oxoacyl-[acyl-carrier-protein] synthase I: fabB.
10. 3-Oxooctanoyl-[acp] <=> (3R)-3-Hydroxyoctanoyl-[acyl-carrier protein]. (3R)-3-Hydroxyoctanoyl-[acyl-carrier protein] + NADP+ <=> 3-Oxooctanoyl-[acp] + NADPH + H+ (R04536, EC 1.1.1.100). Catalysed by 3-oxoacyl-[acyl-carrier protein] reductase: fabG.
11. (3R)-3-Hydroxyoctanoyl-[acyl-carrier protein] <=> trans-Oct-2-enoyl-[acp]. (3R)-3-Hydroxyoctanoyl-[acyl-carrier protein] <=> trans-Oct-2-enoyl-[acp] + H2O (R04537, EC 4.2.1.59). Catalysed by 3-hydroxyacyl-[acyl-carrier protein] dehydratase / trans-2-decenoyl-[acyl-carrier protein] isomerase: fabA; 3-hydroxyacyl-[acyl-carrier-protein] dehydratase: fabZ.
12. trans-Oct-2-enoyl-[acp] <=> Octanoyl-[acp]. Octanoyl-[acp] + NAD+ <=> trans-Oct-2-enoyl-[acp] + NADH + H+ (R04958, EC 1.3.1.9). Catalysed by enoyl-[acyl-carrier protein] reductase I: fabI; enoyl-[acyl-carrier protein] reductase II: APL_0789. Alternatively: Octanoyl-[acp] + NADP+ <=> trans-Oct-2-enoyl-[acp] + NADPH + H+ (R04959, EC 1.3.1.10). Catalysed by enoyl-[acyl-carrier protein] reductase I: fabI.
13. Octanoyl-[acp] + Malonyl-[acyl-carrier protein] <=> 3-Oxodecanoyl-[acp]. Octanoyl-[acp] + Malonyl-[acyl-carrier protein] <=> 3-Oxodecanoyl-[acp] + CO2 + Acyl-carrier protein (R04960, EC 2.3.1.41). Catalysed by 3-oxoacyl-[acyl-carrier-protein] synthase I: fabB.
14. 3-Oxodecanoyl-[acp] <=> (3R)-3-Hydroxydecanoyl-[acyl-carrier protein]. (3R)-3-Hydroxydecanoyl-[acyl-carrier protein] + NADP+ <=> 3-Oxodecanoyl-[acp] + NADPH (R04534, EC 1.1.1.100). Catalysed by 3-oxoacyl-[acyl-carrier protein] reductase: fabG.
15. (3R)-3-Hydroxydecanoyl-[acyl-carrier protein] <=> trans-Dec-2-enoyl-[acp]. (3R)-3-Hydroxydecanoyl-[acyl-carrier protein] <=> trans-Dec-2-enoyl-[acp] + H2O (R04535, EC 4.2.1.59). Catalysed by 3-hydroxyacyl-[acyl-carrier protein] dehydratase / trans-2-decenoyl-[acyl-carrier protein] isomerase: fabA; 3-hydroxyacyl-[acyl-carrier-protein] dehydratase: fabZ.
16. trans-Dec-2-enoyl-[acp] <=> Decanoyl-[acp]. Decanoyl-[acp] + NAD+ <=> trans-Dec-2-enoyl-[acp] + NADH + H+ (R04961, EC 1.3.1.9). Catalysed by enoyl-[acyl-carrier protein] reductase I: fabI; enoyl-[acyl-carrier protein] reductase II: APL_0789. Alternatively: Decanoyl-[acp] + NADP+ <=> trans-Dec-2-enoyl-[acp] + NADPH + H+ (R04962, EC 1.3.1.10). Catalysed by enoyl-[acyl-carrier protein] reductase I: fabI.
17. Decanoyl-[acp] + Malonyl-[acyl-carrier protein] <=> 3-Oxododecanoyl-[acp]. Decanoyl-[acp] + Malonyl-[acyl-carrier protein] <=> 3-Oxododecanoyl-[acp] + CO2 + Acyl-carrier protein (R04963, EC 2.3.1.41). Catalysed by 3-oxoacyl-[acyl-carrier-protein] synthase I: fabB.
18. 3-Oxododecanoyl-[acp] <=> (3R)-3-Hydroxydodecanoyl-[acyl-carrier protein]. (3R)-3-Hydroxydodecanoyl-[acyl-carrier protein] + NADP+ <=> 3-Oxododecanoyl-[acp] + NADPH + H+ (R04964, EC 1.1.1.100). Catalysed by 3-oxoacyl-[acyl-carrier protein] reductase: fabG.
19. (3R)-3-Hydroxydodecanoyl-[acyl-carrier protein] <=> trans-Dodec-2-enoyl-[acp]. (3R)-3-Hydroxydodecanoyl-[acyl-carrier protein] <=> trans-Dodec-2-enoyl-[acp] + H2O (R04965, EC 4.2.1.59). Catalysed by 3-hydroxyacyl-[acyl-carrier protein] dehydratase / trans-2-decenoyl-[acyl-carrier protein] isomerase: fabA; 3-hydroxyacyl-[acyl-carrier-protein] dehydratase: fabZ.
20. trans-Dodec-2-enoyl-[acp] <=> Dodecanoyl-[acyl-carrier protein]. Dodecanoyl-[acyl-carrier protein] + NAD+ <=> trans-Dodec-2-enoyl-[acp] + NADH + H+ (R04724, EC 1.3.1.9). Catalysed by enoyl-[acyl-carrier protein] reductase I: fabI; enoyl-[acyl-carrier protein] reductase II: APL_0789. Alternatively: Dodecanoyl-[acyl-carrier protein] + NADP+ <=> trans-Dodec-2-enoyl-[acp] + NADPH + H+ (R04725, EC 1.3.1.10). Catalysed by enoyl-[acyl-carrier protein] reductase I: fabI.
21. Dodecanoyl-[acyl-carrier protein] + Malonyl-[acyl-carrier protein] <=> 3-Oxotetradecanoyl-[acp]. Dodecanoyl-[acyl-carrier protein] + Malonyl-[acyl-carrier protein] <=> 3-Oxotetradecanoyl-[acp] + CO2 + Acyl-carrier protein (R04726, EC 2.3.1.41). Catalysed by 3-oxoacyl-[acyl-carrier-protein] synthase I: fabB.
22. 3-Oxotetradecanoyl-[acp] <=> (3R)-3-Hydroxytetradecanoyl-[acyl-carrier protein]. (3R)-3-Hydroxytetradecanoyl-[acyl-carrier protein] + NADP+ <=> 3-Oxotetradecanoyl-[acp] + NADPH + H+ (R04566, EC 1.1.1.100). Catalysed by 3-oxoacyl-[acyl-carrier protein] reductase: fabG.
23. (3R)-3-Hydroxytetradecanoyl-[acyl-carrier protein] <=> trans-Tetradec-2-enoyl-[acp]. (3R)-3-Hydroxytetradecanoyl-[acyl-carrier protein] <=> trans-Tetradec-2-enoyl-[acp] + H2O (R04568, EC 4.2.1.59). Catalysed by 3-hydroxyacyl-[acyl-carrier protein] dehydratase / trans-2-decenoyl-[acyl-carrier protein] isomerase: fabA; 3-hydroxyacyl-[acyl-carrier-protein] dehydratase: fabZ.
24. trans-Tetradec-2-enoyl-[acp] <=> Tetradecanoyl-[acp]. Tetradecanoyl-[acp] + NAD+ <=> trans-Tetradec-2-enoyl-[acp] + NADH + H+ (R04966, EC 1.3.1.9). Catalysed by enoyl-[acyl-carrier protein] reductase I: fabI; enoyl-[acyl-carrier protein] reductase II: APL_0789. Alternatively: Tetradecanoyl-[acp] + NADP+ <=> trans-Tetradec-2-enoyl-[acp] + NADPH + H+ (R04967, EC 1.3.1.10). Catalysed by enoyl-[acyl-carrier protein] reductase I: fabI.
25. Tetradecanoyl-[acp] + Malonyl-[acyl-carrier protein] <=> 3-Oxohexadecanoyl-[acp]. Tetradecanoyl-[acp] + Malonyl-[acyl-carrier protein] <=> 3-Oxohexadecanoyl-[acp] + CO2 + Acyl-carrier protein (R04968, EC 2.3.1.41). Catalysed by 3-oxoacyl-[acyl-carrier-protein] synthase I: fabB.
26. 3-Oxohexadecanoyl-[acp] <=> (3R)-3-Hydroxypalmitoyl-[acyl-carrier protein]. (3R)-3-Hydroxypalmitoyl-[acyl-carrier protein] + NADP+ <=> 3-Oxohexadecanoyl-[acp] + NADPH + H+ (R04543, EC 1.1.1.100). Catalysed by 3-oxoacyl-[acyl-carrier protein] reductase: fabG.
27. (3R)-3-Hydroxypalmitoyl-[acyl-carrier protein] <=> trans-Hexadec-2-enoyl-[acp]. (3R)-3-Hydroxypalmitoyl-[acyl-carrier protein] <=> trans-Hexadec-2-enoyl-[acp] + H2O (R04544, EC 4.2.1.59). Catalysed by 3-hydroxyacyl-[acyl-carrier protein] dehydratase / trans-2-decenoyl-[acyl-carrier protein] isomerase: fabA; 3-hydroxyacyl-[acyl-carrier-protein] dehydratase: fabZ.
28. trans-Hexadec-2-enoyl-[acp] <=> Hexadecanoyl-[acp]. Hexadecanoyl-[acp] + NAD+ <=> trans-Hexadec-2-enoyl-[acp] + NADH + H+ (R04969, EC 1.3.1.9). Catalysed by enoyl-[acyl-carrier protein] reductase I: fabI; enoyl-[acyl-carrier protein] reductase II: APL_0789. Alternatively: Hexadecanoyl-[acp] + NADP+ <=> trans-Hexadec-2-enoyl-[acp] + NADPH + H+ (R04970, EC 1.3.1.10). Catalysed by enoyl-[acyl-carrier protein] reductase I: fabI.

Reaction sequence 2 (genes listed for only part of it)
1. GTP <=> Formamidopyrimidine nucleoside triphosphate. GTP + H2O <=> Formamidopyrimidine nucleoside triphosphate (R00428, EC 3.5.4.16). Catalysed by GTP cyclohydrolase IA: folE (APL_0903).
2. Formamidopyrimidine nucleoside triphosphate <=> 2,5-Diaminopyrimidine nucleoside triphosphate. Formamidopyrimidine nucleoside triphosphate + H2O <=> 2,5-Diaminopyrimidine nucleoside triphosphate + Formate (R05046, EC 3.5.4.16). Catalysed by GTP cyclohydrolase IA: folE.
3. 2,5-Diaminopyrimidine nucleoside triphosphate <=> 2,5-Diamino-6-(5'-triphosphoryl-3',4'-trihydroxy-2'-oxopentyl)-amino-4-oxopyrimidine (R05048, EC 3.5.4.16). Catalysed by GTP cyclohydrolase IA: folE.
4. 2,5-Diamino-6-(5'-triphosphoryl-3',4'-trihydroxy-2'-oxopentyl)-amino-4-oxopyrimidine <=> 7,8-Dihydroneopterin 3'-triphosphate. 7,8-Dihydroneopterin 3'-triphosphate + H2O <=> 2,5-Diamino-6-(5'-triphosphoryl-3',4'-trihydroxy-2'-oxopentyl)-amino-4-oxopyrimidine (R04639, EC 3.5.4.16). Catalysed by GTP cyclohydrolase IA: folE.
5. 7,8-Dihydroneopterin 3'-triphosphate <=> Dihydroneopterin phosphate. 7,8-Dihydroneopterin 3'-triphosphate + H2O <=> Dihydroneopterin phosphate + Diphosphate (R04638, EC 3.6.1.67). Catalysed by dihydroneopterin triphosphate diphosphatase: ntpA (APL_1150).
6. Dihydroneopterin phosphate <=> 7,8-Dihydroneopterin. Reaction R04621. No gene is listed for this step.
7. 7,8-Dihydroneopterin <=> 6-(Hydroxymethyl)-7,8-dihydropterin. 7,8-Dihydroneopterin <=> Glycolaldehyde + 6-(Hydroxymethyl)-7,8-dihydropterin (R03504, EC 4.1.2.25). Catalysed by 7,8-dihydroneopterin aldolase/epimerase/oxygenase: folB (APL_1342).
8. 6-(Hydroxymethyl)-7,8-dihydropterin <=> 6-Hydroxymethyl-7,8-dihydropterin diphosphate. ATP + 6-(Hydroxymethyl)-7,8-dihydropterin <=> AMP + 6-Hydroxymethyl-7,8-dihydropterin diphosphate (R03503, EC 2.7.6.3). Catalysed by 2-amino-4-hydroxy-6-hydroxymethyldihydropteridine diphosphokinase: folK (APL_0177).
9. From the product of step 7: 6-(Hydroxymethyl)-7,8-dihydropterin <=> Dihydropteroate. 6-(Hydroxymethyl)-7,8-dihydropterin + 4-Aminobenzoate <=> Dihydropteroate + H2O (R03066, EC 2.5.1.15). Catalysed by dihydropteroate synthase: folP (APL_1876).
10. From the product of step 8: 6-Hydroxymethyl-7,8-dihydropterin diphosphate <=> Dihydropteroate. 6-Hydroxymethyl-7,8-dihydropterin diphosphate + 4-Aminobenzoate <=> Diphosphate + Dihydropteroate (R03067, EC 2.5.1.15). Catalysed by dihydropteroate synthase: folP.
11. Dihydropteroate <=> Dihydrofolate. ATP + Dihydropteroate + L-Glutamate <=> ADP + Orthophosphate + Dihydrofolate (R02237, EC 6.3.2.12, 6.3.2.17). Catalysed by dihydrofolate synthase / folylpolyglutamate synthase: folC (APL_0632).
12. Dihydrofolate <=> Tetrahydrofolate. Tetrahydrofolate + NAD+ <=> Dihydrofolate + NADH + H+ (R00936, EC 1.5.1.3). Catalysed by dihydrofolate reductase: folA (APL_0883). Alternatively: Tetrahydrofolate + NADP+ <=> Dihydrofolate + NADPH + H+ (R00939, EC 1.5.1.3). Catalysed by dihydrofolate reductase: folA.

Reaction sequence 3
1. beta-D-Glucose 6-phosphate <=> D-Glucono-1,5-lactone 6-phosphate. beta-D-Glucose 6-phosphate + NADP+ <=> D-Glucono-1,5-lactone 6-phosphate + NADPH + H+ (R02736, EC 1.1.1.363, 1.1.1.49). Catalysed by glucose-6-phosphate 1-dehydrogenase: zwf (APL_1311). Alternatively: beta-D-Glucose 6-phosphate + NAD+ <=> D-Glucono-1,5-lactone 6-phosphate + NADH + H+ (R10907, EC 1.1.1.363). Catalysed by glucose-6-phosphate 1-dehydrogenase: zwf.
2. D-Glucono-1,5-lactone 6-phosphate <=> 6-Phospho-D-gluconate. D-Glucono-1,5-lactone 6-phosphate + H2O <=> 6-Phospho-D-gluconate (R02035, EC 3.1.1.31). Catalysed by 6-phosphogluconolactonase: pgl (APL_1310).
3. 6-Phospho-D-gluconate <=> D-Ribulose 5-phosphate. 6-Phospho-D-gluconate + NADP+ <=> D-Ribulose 5-phosphate + CO2 + NADPH + H+ (R01528, EC 1.1.1.44). Catalysed by 6-phosphogluconate dehydrogenase: gnd (APL_1305). Alternatively: 6-Phospho-D-gluconate + NAD+ <=> D-Ribulose 5-phosphate + CO2 + NADH + H+ (R10221, EC 1.1.1.343). Catalysed by 6-phosphogluconate dehydrogenase: gnd.
4. D-Ribulose 5-phosphate <=> D-Xylulose 5-phosphate (R01529, EC 5.1.3.1). Catalysed by ribulose-phosphate 3-epimerase: rpe (APL_1820).
5. From the product of step 3: D-Ribulose 5-phosphate <=> D-Ribose 5-phosphate. D-Ribose 5-phosphate <=> D-Ribulose 5-phosphate (R01056, EC 5.3.1.6). Catalysed by ribose 5-phosphate isomerase A: rpiA (APL_1453).
6. D-Ribose 5-phosphate + D-Xylulose 5-phosphate <=> Sedoheptulose 7-phosphate + D-Glyceraldehyde 3-phosphate. Sedoheptulose 7-phosphate + D-Glyceraldehyde 3-phosphate <=> D-Ribose 5-phosphate + D-Xylulose 5-phosphate (R01641, EC 2.2.1.1). Catalysed by transketolase: tktA (APL_0983).
7. Sedoheptulose 7-phosphate + D-Glyceraldehyde 3-phosphate <=> D-Erythrose 4-phosphate + D-Fructose 6-phosphate (R08575, EC 2.2.1.2). Catalysed by transaldolase: mipB (APL_0062).
8. D-Erythrose 4-phosphate + D-Xylulose 5-phosphate <=> D-Fructose 6-phosphate + D-Glyceraldehyde 3-phosphate. D-Fructose 6-phosphate + D-Glyceraldehyde 3-phosphate <=> D-Erythrose 4-phosphate + D-Xylulose 5-phosphate (R01067, EC 2.2.1.1). Catalysed by transketolase: tktA.
9. D-Fructose 6-phosphate <=> alpha-D-Glucose 6-phosphate. alpha-D-Glucose 6-phosphate <=> D-Fructose 6-phosphate (R13199, EC 5.3.1.9). Catalysed by glucose-6-phosphate isomerase: pgi (APL_1137).
10. alpha-D-Glucose 6-phosphate <=> beta-D-Glucose 6-phosphate (R02739, EC 5.1.3.15, 5.3.1.9). Catalysed by glucose-6-phosphate 1-epimerase: APL_1919; glucose-6-phosphate isomerase: pgi.

Reaction sequence 4
1. Pyruvate <=> (S)-2-Acetolactate. (S)-2-Acetolactate + CO2 <=> 2 Pyruvate (R00226, EC 2.2.1.6). Catalysed by acetolactate synthase I/II/III large subunit: ilvG (APL_0099), ilvI (APL_0727); acetolactate synthase I/III small subunit: ilvH (APL_0728); acetolactate synthase II small subunit: ilvM (APL_0098).
2. (S)-2-Acetolactate <=> 3-Hydroxy-3-methyl-2-oxobutanoic acid (R05071, EC 1.1.1.86). Catalysed by ketol-acid reductoisomerase: ilvC (APL_1853).
3. 3-Hydroxy-3-methyl-2-oxobutanoic acid => (R)-2,3-Dihydroxy-3-methylbutanoate. (R)-2,3-Dihydroxy-3-methylbutanoate + NADP+ <=> 3-Hydroxy-3-methyl-2-oxobutanoic acid + NADPH + H+ (R04440, EC 1.1.1.86). Catalysed by ketol-acid reductoisomerase: ilvC.
* Alternative to steps 2-3: (S)-2-Acetolactate => (R)-2,3-Dihydroxy-3-methylbutanoate. (R)-2,3-Dihydroxy-3-methylbutanoate + NADP+ <=> (S)-2-Acetolactate + NADPH + H+ (R04439, EC 1.1.1.86). Catalysed by ketol-acid reductoisomerase: ilvC.
4. (R)-2,3-Dihydroxy-3-methylbutanoate <=> 3-Methyl-2-oxobutanoic acid. (R)-2,3-Dihydroxy-3-methylbutanoate <=> 3-Methyl-2-oxobutanoic acid + H2O (R04441, EC 4.2.1.9). Catalysed by dihydroxy-acid dehydratase: ilvD (APL_0097).
5. 3-Methyl-2-oxobutanoic acid <=> L-Valine. L-Valine + 2-Oxoglutarate <=> 3-Methyl-2-oxobutanoic acid + L-Glutamate (R01214, EC 2.6.1.42). Catalysed by branched-chain amino acid aminotransferase: ilvE (APL_0072).
6. New starting compound: 2-Oxobutanoate <=> (S)-2-Aceto-2-hydroxybutanoate. Pyruvate + 2-Oxobutanoate <=> (S)-2-Aceto-2-hydroxybutanoate + CO2 (R08648, EC 2.2.1.6). Catalysed by acetolactate synthase I/II/III large subunit: ilvG, ilvI; acetolactate synthase I/III small subunit: ilvH; acetolactate synthase II small subunit: ilvM.
7. (S)-2-Aceto-2-hydroxybutanoate <=> (R)-3-Hydroxy-3-methyl-2-oxopentanoate (R05069, EC 1.1.1.86). Catalysed by ketol-acid reductoisomerase: ilvC.
8. (R)-3-Hydroxy-3-methyl-2-oxopentanoate => (R)-2,3-Dihydroxy-3-methylpentanoate. (R)-2,3-Dihydroxy-3-methylpentanoate + NADP+ <=> (R)-3-Hydroxy-3-methyl-2-oxopentanoate + NADPH + H+ (R05068, EC 1.1.1.86). Catalysed by ketol-acid reductoisomerase: ilvC.
9. (R)-2,3-Dihydroxy-3-methylpentanoate <=> (S)-3-Methyl-2-oxopentanoic acid. (R)-2,3-Dihydroxy-3-methylpentanoate <=> (S)-3-Methyl-2-oxopentanoic acid + H2O (R05070, EC 4.2.1.9). Catalysed by dihydroxy-acid dehydratase: ilvD.
10. (S)-3-Methyl-2-oxopentanoic acid <=> L-Isoleucine. L-Isoleucine + 2-Oxoglutarate <=> (S)-3-Methyl-2-oxopentanoic acid + L-Glutamate (R02199, EC 2.6.1.42). Catalysed by branched-chain amino acid aminotransferase: ilvE.

Reaction sequence 5
1. 5-Phospho-alpha-D-ribose 1-diphosphate + L-Glutamine <=> 5-Phosphoribosylamine. 5-Phosphoribosylamine + Diphosphate + L-Glutamate <=> L-Glutamine + 5-Phospho-alpha-D-ribose 1-diphosphate + H2O (R01072, EC 2.4.2.14). Catalysed by amidophosphoribosyltransferase: purF (APL_0425).
2. 5-Phosphoribosylamine <=> 5'-Phosphoribosylglycinamide. ATP + 5-Phosphoribosylamine + Glycine <=> ADP + Orthophosphate + 5'-Phosphoribosylglycinamide (R04144, EC 6.3.4.13). Catalysed by phosphoribosylamine---glycine ligase: purD (APL_1172).
3. 5'-Phosphoribosylglycinamide <=> 5'-Phosphoribosyl-N-formylglycinamide. Formate + ATP + 5'-Phosphoribosylglycinamide <=> ADP + Orthophosphate + 5'-Phosphoribosyl-N-formylglycinamide (R06974, EC 6.3.1.21). Catalysed by phosphoribosylglycinamide formyltransferase 2: purT (APL_1106).
4. 5'-Phosphoribosyl-N-formylglycinamide <=> 2-(Formamido)-N1-(5'-phosphoribosyl)acetamidine. ATP + 5'-Phosphoribosyl-N-formylglycinamide + L-Glutamine + H2O <=> ADP + Orthophosphate + 2-(Formamido)-N1-(5'-phosphoribosyl)acetamidine + L-Glutamate (R04463, EC 6.3.5.3). Catalysed by phosphoribosylformylglycinamidine synthase: purL (APL_1682).
5. 2-(Formamido)-N1-(5'-phosphoribosyl)acetamidine <=> Aminoimidazole ribotide. ATP + 2-(Formamido)-N1-(5'-phosphoribosyl)acetamidine <=> ADP + Orthophosphate + Aminoimidazole ribotide (R04208, EC 6.3.3.1). Catalysed by phosphoribosylformylglycinamidine cyclo-ligase: purM (APL_1095).
6. Aminoimidazole ribotide <=> 5-Carboxyamino-1-(5-phospho-D-ribosyl)imidazole. ATP + Aminoimidazole ribotide + HCO3- <=> ADP + Orthophosphate + 5-Carboxyamino-1-(5-phospho-D-ribosyl)imidazole (R07404, EC 6.3.4.18). Catalysed by 5-(carboxyamino)imidazole ribonucleotide synthase: purK (APL_0661).
7. 5-Carboxyamino-1-(5-phospho-D-ribosyl)imidazole <=> 1-(5-Phospho-D-ribosyl)-5-amino-4-imidazolecarboxylate (R07405, EC 5.4.99.18). Catalysed by 5-(carboxyamino)imidazole ribonucleotide mutase: purE (APL_0659).
8. 1-(5-Phospho-D-ribosyl)-5-amino-4-imidazolecarboxylate <=> 1-(5'-Phosphoribosyl)-5-amino-4-(N-succinocarboxamide)-imidazole. ATP + 1-(5-Phospho-D-ribosyl)-5-amino-4-imidazolecarboxylate + L-Aspartate <=> ADP + Orthophosphate + 1-(5'-Phosphoribosyl)-5-amino-4-(N-succinocarboxamide)-imidazole (R04591, EC 6.3.2.6). Catalysed by phosphoribosylaminoimidazole-succinocarboxamide synthase: purC (APL_2018).
9. 1-(5'-Phosphoribosyl)-5-amino-4-(N-succinocarboxamide)-imidazole <=> 1-(5'-Phosphoribosyl)-5-amino-4-imidazolecarboxamide. 1-(5'-Phosphoribosyl)-5-amino-4-(N-succinocarboxamide)-imidazole <=> Fumarate + 1-(5'-Phosphoribosyl)-5-amino-4-imidazolecarboxamide (R04559, EC 4.3.2.2). Catalysed by adenylosuccinate lyase: purB (APL_0824).
10. 1-(5'-Phosphoribosyl)-5-amino-4-imidazolecarboxamide <=> 1-(5'-Phosphoribosyl)-5-formamido-4-imidazolecarboxamide. 10-Formyltetrahydrofolate + 1-(5'-Phosphoribosyl)-5-amino-4-imidazolecarboxamide <=> Tetrahydrofolate + 1-(5'-Phosphoribosyl)-5-formamido-4-imidazolecarboxamide (R04560, EC 2.1.2.3). Catalysed by phosphoribosylaminoimidazolecarboxamide formyltransferase / IMP cyclohydrolase: purH (APL_0958).
11. 1-(5'-Phosphoribosyl)-5-formamido-4-imidazolecarboxamide <=> IMP. IMP + H2O <=> 1-(5'-Phosphoribosyl)-5-formamido-4-imidazolecarboxamide (R01127, EC 3.5.4.10). Catalysed by phosphoribosylaminoimidazolecarboxamide formyltransferase / IMP cyclohydrolase: purH.

Reaction sequence 6
1. 5-Phospho-alpha-D-ribose 1-diphosphate <=> 1-(5-Phospho-D-ribosyl)-ATP. 1-(5-Phospho-D-ribosyl)-ATP + Diphosphate <=> ATP + 5-Phospho-alpha-D-ribose 1-diphosphate (R01071, EC 2.4.2.17). Catalysed by ATP phosphoribosyltransferase: hisG (APL_2019).
2. 1-(5-Phospho-D-ribosyl)-ATP <=> Phosphoribosyl-AMP. 1-(5-Phospho-D-ribosyl)-ATP + H2O <=> Phosphoribosyl-AMP + Diphosphate (R04035, EC 3.6.1.31). Catalysed by phosphoribosyl-AMP cyclohydrolase / phosphoribosyl-ATP pyrophosphohydrolase: hisI (APL_2028).
3. Phosphoribosyl-AMP <=> 5-(5-Phospho-D-ribosylaminoformimino)-1-(5-phosphoribosyl)-imidazole-4-carboxamide. Phosphoribosyl-AMP + H2O <=> 5-(5-Phospho-D-ribosylaminoformimino)-1-(5-phosphoribosyl)-imidazole-4-carboxamide (R04037, EC 3.5.4.19). Catalysed by phosphoribosyl-AMP cyclohydrolase / phosphoribosyl-ATP pyrophosphohydrolase: hisI.
4. 5-(5-Phospho-D-ribosylaminoformimino)-1-(5-phosphoribosyl)-imidazole-4-carboxamide <=> N-(5'-Phospho-D-1'-ribulosylformimino)-5-amino-1-(5''-phospho-D-ribosyl)-4-imidazolecarboxamide (R04640, EC 5.3.1.16). Catalysed by phosphoribosylformimino-5-aminoimidazole carboxamide ribotide isomerase: hisA (APL_2026).
5. N-(5'-Phospho-D-1'-ribulosylformimino)-5-amino-1-(5''-phospho-D-ribosyl)-4-imidazolecarboxamide <=> D-erythro-1-(Imidazol-4-yl)glycerol 3-phosphate. N-(5'-Phospho-D-1'-ribulosylformimino)-5-amino-1-(5''-phospho-D-ribosyl)-4-imidazolecarboxamide + L-Glutamine <=> D-erythro-1-(Imidazol-4-yl)glycerol 3-phosphate + 1-(5'-Phosphoribosyl)-5-amino-4-imidazolecarboxamide + L-Glutamate (R04558, EC 4.3.2.10). Catalysed by imidazole glycerol-phosphate synthase subunit HisF: hisF (APL_2027); imidazole glycerol-phosphate synthase subunit HisH: hisH (APL_2025).
6. D-erythro-1-(Imidazol-4-yl)glycerol 3-phosphate <=> 3-(Imidazol-4-yl)-2-oxopropyl phosphate. D-erythro-1-(Imidazol-4-yl)glycerol 3-phosphate <=> 3-(Imidazol-4-yl)-2-oxopropyl phosphate + H2O (R03457, EC 4.2.1.19). Catalysed by imidazoleglycerol-phosphate dehydratase / histidinol-phosphatase: hisB (APL_2023).
7. 3-(Imidazol-4-yl)-2-oxopropyl phosphate <=> L-Histidinol phosphate. L-Histidinol phosphate + 2-Oxoglutarate <=> 3-(Imidazol-4-yl)-2-oxopropyl phosphate + L-Glutamate (R03243, EC 2.6.1.9). Catalysed by histidinol-phosphate aminotransferase: hisC (APL_0700), hisC (APL_2021).
8. L-Histidinol phosphate <=> L-Histidinol. L-Histidinol phosphate + H2O <=> L-Histidinol + Orthophosphate (R03013, EC 3.1.3.15). Catalysed by imidazoleglycerol-phosphate dehydratase / histidinol-phosphatase: hisB.
9. L-Histidinol <=> L-Histidinal. L-Histidinol + NAD+ <=> L-Histidinal + NADH + H+ (R03012, EC 1.1.1.23). Catalysed by histidinol dehydrogenase: hisD (APL_2020).
10. L-Histidinal <=> L-Histidine. L-Histidinal + H2O + NAD+ <=> L-Histidine + NADH + H+ (R01163, EC 1.1.1.23). Catalysed by histidinol dehydrogenase: hisD.

Reaction sequence 7
1. UDP-N-acetyl-alpha-D-glucosamine <=> UDP-3-O-(3-hydroxytetradecanoyl)-N-acetylglucosamine. (3R)-3-Hydroxytetradecanoyl-[acyl-carrier protein] + UDP-N-acetyl-alpha-D-glucosamine <=> Acyl-carrier protein + UDP-3-O-(3-hydroxytetradecanoyl)-N-acetylglucosamine (R04567, EC 2.3.1.129). Catalysed by UDP-N-acetylglucosamine acyltransferase: lpxA (APL_0407).
2. UDP-3-O-(3-hydroxytetradecanoyl)-N-acetylglucosamine <=> UDP-3-O-(3-hydroxytetradecanoyl)-D-glucosamine. UDP-3-O-(3-hydroxytetradecanoyl)-N-acetylglucosamine + H2O <=> UDP-3-O-(3-hydroxytetradecanoyl)-D-glucosamine + Acetate (R04587, EC 3.5.1.108). Catalysed by UDP-3-O-[3-hydroxymyristoyl] N-acetylglucosamine deacetylase: lpxC (APL_0024).
3. UDP-3-O-(3-hydroxytetradecanoyl)-D-glucosamine <=> UDP-2,3-bis(3-hydroxytetradecanoyl)glucosamine. UDP-3-O-(3-hydroxytetradecanoyl)-D-glucosamine + (3R)-3-Hydroxytetradecanoyl-[acyl-carrier protein] <=> UDP-2,3-bis(3-hydroxytetradecanoyl)glucosamine + Acyl-carrier protein (R04550, EC 2.3.1.191). Catalysed by UDP-3-O-[3-hydroxymyristoyl] glucosamine N-acyltransferase: lpxD (APL_0409).
4. UDP-2,3-bis(3-hydroxytetradecanoyl)glucosamine <=> Lipid X. UDP-2,3-bis(3-hydroxytetradecanoyl)glucosamine + H2O <=> UMP + Lipid X (R04549, EC 3.6.1.54). Catalysed by UDP-2,3-diacylglucosamine hydrolase: lpxH (APL_1808).
5. UDP-2,3-bis(3-hydroxytetradecanoyl)glucosamine + Lipid X <=> Lipid A disaccharide. UDP-2,3-bis(3-hydroxytetradecanoyl)glucosamine + Lipid X <=> UDP + Lipid A disaccharide (R04606, EC 2.4.1.182). Catalysed by lipid-A-disaccharide synthase: lpxB (APL_0007).
6. Lipid A disaccharide <=> 2,3,2'3'-Tetrakis(3-hydroxytetradecanoyl)-D-glucosaminyl-1,6-beta-D-glucosamine 1,4'-bisphosphate. ATP + Lipid A disaccharide <=> ADP + 2,3,2'3'-Tetrakis(3-hydroxytetradecanoyl)-D-glucosaminyl-1,6-beta-D-glucosamine 1,4'-bisphosphate (R04657, EC 2.7.1.130). Catalysed by tetraacyldisaccharide 4'-kinase: lpxK (APL_1278).
7. 2,3,2'3'-Tetrakis(3-hydroxytetradecanoyl)-D-glucosaminyl-1,6-beta-D-glucosamine 1,4'-bisphosphate <=> 3-Deoxy-D-manno-octulosonyl-lipid IV(A). 2,3,2'3'-Tetrakis(3-hydroxytetradecanoyl)-D-glucosaminyl-1,6-beta-D-glucosamine 1,4'-bisphosphate + CMP-3-deoxy-D-manno-octulosonate <=> 3-Deoxy-D-manno-octulosonyl-lipid IV(A) + CMP (R04658, EC 2.4.99.12). Catalysed by 3-deoxy-D-manno-octulosonic-acid transferase: kdtA (APL_1132).
8. 3-Deoxy-D-manno-octulosonyl-lipid IV(A) <=> KDO2-lipid IVA. 3-Deoxy-D-manno-octulosonyl-lipid IV(A) + CMP-3-deoxy-D-manno-octulosonate <=> KDO2-lipid IVA + CMP (R05074, EC 2.4.99.13). Catalysed by 3-deoxy-D-manno-octulosonic-acid transferase: kdtA.
9. KDO2-lipid IVA <=> Lauroyl-KDO2-lipid IV(A). Dodecanoyl-[acyl-carrier protein] + KDO2-lipid IVA <=> Lauroyl-KDO2-lipid IV(A) + Acyl-carrier protein (R05146, EC 2.3.1.241). Catalysed by Kdo2-lipid IVA lauroyltransferase/acyltransferase: lpxL (APL_0900).
10. Lauroyl-KDO2-lipid IV(A) <=> KDO2-lipid A. Tetradecanoyl-[acp] + Lauroyl-KDO2-lipid IV(A) <=> KDO2-lipid A + Acyl-carrier protein (R05075, EC 2.3.1.243). Catalysed by lauroyl-Kdo2-lipid IVA myristoyltransferase: msbB (APL_0172).

Reaction sequence 8
1. L-Aspartate <=> 4-Phospho-L-aspartate. ATP + L-Aspartate <=> ADP + 4-Phospho-L-aspartate (R00480, EC 2.7.2.4). Catalysed by aspartate kinase: lysC (APL_0710); bifunctional aspartokinase / homoserine dehydrogenase 1: thrA (APL_0250).
2. 4-Phospho-L-aspartate <=> L-Aspartate 4-semialdehyde. L-Aspartate 4-semialdehyde + Orthophosphate + NADP+ <=> 4-Phospho-L-aspartate + NADPH + H+ (R02291, EC 1.2.1.11). Catalysed by aspartate-semialdehyde dehydrogenase: asd (APL_0005).
3. L-Aspartate 4-semialdehyde <=> (2S,4S)-4-Hydroxy-2,3,4,5-tetrahydrodipicolinate. L-Aspartate 4-semialdehyde + Pyruvate <=> (2S,4S)-4-Hydroxy-2,3,4,5-tetrahydrodipicolinate + H2O (R10147, EC 4.3.3.7). Catalysed by 4-hydroxy-tetrahydrodipicolinate synthase: dapA (APL_0899).
4. (2S,4S)-4-Hydroxy-2,3,4,5-tetrahydrodipicolinate <=> 2,3,4,5-Tetrahydrodipicolinate. 2,3,4,5-Tetrahydrodipicolinate + NAD+ + H2O <=> (2S,4S)-4-Hydroxy-2,3,4,5-tetrahydrodipicolinate + NADH + H+ (R04198, EC 1.17.1.8). Catalysed by 4-hydroxy-tetrahydrodipicolinate reductase: dapB (APL_0684). Alternatively: 2,3,4,5-Tetrahydrodipicolinate + NADP+ + H2O <=> (2S,4S)-4-Hydroxy-2,3,4,5-tetrahydrodipicolinate + NADPH + H+ (R04199, EC 1.17.1.8). Catalysed by 4-hydroxy-tetrahydrodipicolinate reductase: dapB.
5. 2,3,4,5-Tetrahydrodipicolinate <=> N-Succinyl-2-L-amino-6-oxoheptanedioate. Succinyl-CoA + 2,3,4,5-Tetrahydrodipicolinate + H2O <=> CoA + N-Succinyl-2-L-amino-6-oxoheptanedioate (R04365, EC 2.3.1.117). Catalysed by 2,3,4,5-tetrahydropyridine-2,6-dicarboxylate N-succinyltransferase: dapD (APL_1861).
6. N-Succinyl-2-L-amino-6-oxoheptanedioate <=> N-Succinyl-LL-2,6-diaminoheptanedioate. N-Succinyl-LL-2,6-diaminoheptanedioate + 2-Oxoglutarate <=> N-Succinyl-2-L-amino-6-oxoheptanedioate + L-Glutamate (R04475, EC 2.6.1.17). Catalysed by acetylornithine/N-succinyldiaminopimelate aminotransferase: argD (APL_0244).
7. N-Succinyl-LL-2,6-diaminoheptanedioate <=> LL-2,6-Diaminoheptanedioate. N-Succinyl-LL-2,6-diaminoheptanedioate + H2O <=> Succinate + LL-2,6-Diaminoheptanedioate (R02734, EC 3.5.1.18). Catalysed by succinyl-diaminopimelate desuccinylase: dapE (APL_1873).
8. LL-2,6-Diaminoheptanedioate <=> meso-2,6-Diaminoheptanedioate (R02735, EC 5.1.1.7). Catalysed by diaminopimelate epimerase: dapF (APL_1531).
9. meso-2,6-Diaminoheptanedioate <=> L-Lysine. meso-2,6-Diaminoheptanedioate <=> L-Lysine + CO2 (R00451, EC 4.1.1.20). Catalysed by diaminopimelate decarboxylase: lysA (APL_1525).

Reaction sequence 9
1. L-Glutamate <=> L-Glutamyl-tRNA(Glu). tRNA(Glu) + L-Glutamate + ATP <=> L-Glutamyl-tRNA(Glu) + Diphosphate + AMP (R05578, EC 6.1.1.17). Catalysed by glutamyl-tRNA synthetase: gltX (APL_1275).
2. L-Glutamyl-tRNA(Glu) <=> (S)-4-Amino-5-oxopentanoate. L-Glutamyl-tRNA(Glu) + NADPH + H+ <=> (S)-4-Amino-5-oxopentanoate + tRNA(Glu) + NADP+ (R04109, EC 1.2.1.70). Catalysed by glutamyl-tRNA reductase: hemA (APL_0404).
3. (S)-4-Amino-5-oxopentanoate <=> 5-Aminolevulinate. 5-Aminolevulinate <=> (S)-4-Amino-5-oxopentanoate (R02272, EC 5.4.3.8). Catalysed by glutamate-1-semialdehyde 2,1-aminomutase: hemL (APL_1555).
4. 5-Aminolevulinate <=> Porphobilinogen. 2 5-Aminolevulinate <=> Porphobilinogen + 2 H2O (R00036, EC 4.2.1.24). Catalysed by porphobilinogen synthase: hemB (APL_1988).
5. Porphobilinogen <=> Hydroxymethylbilane. 4 Porphobilinogen + H2O <=> Hydroxymethylbilane + 4 Ammonia (R00084, EC 2.5.1.61). Catalysed by hydroxymethylbilane synthase: hemC (APL_1010).
6. Hydroxymethylbilane <=> Uroporphyrinogen III. Hydroxymethylbilane <=> Uroporphyrinogen III + H2O (R03165, EC 4.2.1.75). Catalysed by uroporphyrinogen-III synthase: hemD (APL_1009).
7. Uroporphyrinogen III <=> Coproporphyrinogen III. Uroporphyrinogen III <=> Coproporphyrinogen III + 4 CO2 (R03197, EC 4.1.1.37). Catalysed by uroporphyrinogen decarboxylase: hemE (APL_0112).

Name of this pathway: Metabolic pathways - Actinobacillus pleuropneumoniae L20 (serotype 5b)
KEGG pathway apl01100
Class: Pathway map
